1496.16373.PATRIC.KEGGprot.bhi (csbl/cdifficile_diet_interactions): Lipoic acid metabolism
Organism: an organism or community that the file does not name
3 reactions and 4 genes.
The model file names no subsystems; reactions are grouped by the subsystem or pathway that their identifiers have in BiGG, VMH, KEGG or MetaCyc, so a group may be only a fragment of its pathway.
The model names genes by KEGG entries, such as cdf:CD630_16540. These are probably homologs, not this organism's own genes.

1. ATP:lipoate adenylyltransferase (rxn15699_c), EC 2.7.7.63
   ATP + (R)-Lipoic acid -> PPi + Lipoyl-AMP  (cytosol)
   Genes: cdf:CD630_16540 or cdf:CD630_00460 or cdf:CD630_07330

2. rxn07585 (rxn07585_c), EC 2.7.7.63
   Lipoyl-AMP + Apoprotein <-> Protein N6-(lipoyl)lysine + AMP + 2 H+  (cytosol)
   Genes: cdf:CD630_16540 or cdf:CD630_00460 or cdf:CD630_07330

3. octanoyl-[acp]:protein N6-octanoyltransferase (rxn07580_c), EC 2.3.1.181
   Octanoyl-ACP + Apoprotein <-> Protein N6-(octanoyl)lysine + ACP + H+  (cytosol)
   Genes: bdo:EL88_08185

Genes: cdf:CD630_16540, cdf:CD630_00460, cdf:CD630_07330, bdo:EL88_08185